One subsystem of bin9.mdl (vicru93/Community-scale-metabolic-modelling-in-AD), a genome-scale metabolic model of an organism or community that the file does not name: 15 reactions and 9 genes.
The model file names no subsystems; reactions are grouped by the subsystem or pathway that their identifiers have in BiGG, VMH, KEGG or MetaCyc, so a group may be only a fragment of its pathway.

- H2O + H+ + 4-Imidazolone-5-propanoate => N-Formimino-L-glutamate in the cytosol. 4-imidazolone-5-propanoate amidohydrolase (EC 3.5.2.7), encoded by bin9_SPAdes_re-assembly_contigs.fa_assembly.RAST.CDS.1272_mRNA and bin9_SPAdes_re-assembly_contigs.fa_assembly.RAST.CDS.1272. Rhea 23661, 23663; KEGG R02288; MetaNetX MNXR137949.
- L-Glutamate + 5-Formiminotetrahydrofolate <=> Tetrahydrofolate + N-Formimino-L-glutamate in the cytosol. 5-Formiminotetrahydrofolate:L-glutamate N-formiminotransferase (EC 2.1.2.5), encoded by bin9_SPAdes_re-assembly_contigs.fa_assembly.RAST.CDS.635 or bin9_SPAdes_re-assembly_contigs.fa_assembly.RAST.CDS.635. Rhea 15100; KEGG R02287; MetaNetX MNXR139093.
- H2O + NAD + Imidazole acetaldehyde => NADH + 2 H+ + 4-Imidazoleacetate in the cytosol. Imidazole acetaldehyde:NAD+ oxidoreductase (EC 1.2.1.3), encoded by bin9_SPAdes_re-assembly_contigs.fa_assembly.RAST.CDS.1351 and bin9_SPAdes_re-assembly_contigs.fa_assembly.RAST.CDS.1351_mRNA. Rhea 31062, 31060; KEGG R04065; MetaNetX MNXR95745.
- H+ + 4-Imidazolone-5-propanoate <=> H2O + Urocanate in the cytosol. 4,5-Dihydro-4-oxo-5-imidazolepropanoate hydro-lyase (EC 4.2.1.49), encoded by bin9_SPAdes_re-assembly_contigs.fa_assembly.RAST.CDS.335_mRNA and bin9_SPAdes_re-assembly_contigs.fa_assembly.RAST.CDS.335. Rhea 13104, 13103; KEGG R02914; MetaNetX MNXR105150.
- ATP + PRPP => Phosphoribosyl-ATP + PPi + H+ in the cytosol. 1-(5-phospho-D-ribosyl)-ATP:diphosphate phospho-alpha-D-ribosyl-transferase (EC 2.4.2.17), no gene assigned. Rhea 18476; KEGG R01071; MetaNetX MNXR96132, MNXR139023.
- H2O + Phosphoribosyl-ATP => PPi + 2 H+ + Phosphoribosyl-AMP in the cytosol. Phosphoribosyl-ATP pyrophosphohydrolase (EC 3.6.1.31), no gene assigned. Rhea 22829, 22831; KEGG R04035; MetaNetX MNXR103155, MNXR139237.
- Phosphoribosyl-AMP + H2O => phosphoribosylformiminoaicar-phosphate in the cytosol. 1-(5-phospho-D-ribosyl)-AMP 1,6-hydrolase (EC 3.5.4.19), no gene assigned. Rhea 20052, 20050; KEGG R04037; MetaNetX MNXR103154.
- H+ + phosphoribosylformiminoaicar-phosphate => phosphoribulosylformimino-AICAR-phosphate in the cytosol. N-(5'-Phospho-D-ribosylformimino)-5-amino-1- (5''-phospho-D-ribosyl)-4-imidazolecarboxamide ketol-isomerase (EC 5.3.1.16), no gene assigned. Rhea 15470, 15472; KEGG R04640; MetaNetX MNXR103169.
- L-Glutamine + phosphoribulosylformimino-AICAR-phosphate => D-erythro-imidazol-glycerol-phosphate + L-Glutamate + 2 H+ + AICAR in the cytosol. Imidazole-glycerol-3-phosphate synthase (EC 2.4.2.-, 4.3.2.10, 4.1.3.-), no gene assigned. Rhea 24796, 24795; KEGG R04558; MetaNetX MNXR100811.
- imidazole acetol-phosphate + L-Glutamate => L-histidinol-phosphate + 2-Oxoglutarate in the cytosol. 5-Amino-2-oxopentanoate:2-oxoglutarate aminotransferase (EC 2.6.1.9), no gene assigned. Rhea 23747; KEGG R03243; MetaNetX MNXR95852.
- H2O + L-histidinol-phosphate => L-Histidinol + Phosphate in the cytosol. L-Histidinol-phosphate phosphohydrolase (EC 3.1.3.15), no gene assigned. Rhea 14466, 14468; KEGG R03013; MetaNetX MNXR100642.
- NAD + L-Histidinol => L-Histidinal + NADH + H+ in the cytosol. L-Histidinol:NAD+ oxidoreductase (EC 1.1.1.23), no gene assigned. Rhea 33800, 33802; KEGG R03012; MetaNetX MNXR107887.
- H2O + NAD + L-Histidinal => NADH + 2 H+ + L-Histidine in the cytosol. L-Histidinal:NAD+ oxidoreductase (EC 1.1.1.23), no gene assigned. Rhea 33804, 33806; KEGG R01163; MetaNetX MNXR106847.
- L-Histidine => NH3 + Urocanate in the cytosol. L-histidine ammonia-lyase (urocanate-forming) (EC 4.3.1.3), encoded by bin9_SPAdes_re-assembly_contigs.fa_assembly.RAST.CDS.602 and bin9_SPAdes_re-assembly_contigs.fa_assembly.RAST.CDS.602_mRNA. Rhea 21233, 21235; KEGG R01168; MetaNetX MNXR100639.
- D-erythro-imidazol-glycerol-phosphate => H2O + imidazole acetol-phosphate in the cytosol. D-erythro-1-(Imidazol-4-yl)glycerol 3-phosphate hydro-lyase (EC 4.2.1.19), no gene assigned. Rhea 11041, 11043; KEGG R03457; MetaNetX MNXR100813.

Subsystem: Histidine metabolism